Path2Models BMID000000142628: Carbon fixation pathways in prokaryotes
Organism: Helicobacter pylori 83
16 reactions and 27 genes.
The model assigns no subsystems; reactions are grouped by the KEGG pathway of their KEGG reaction, so a group may be only a fragment of its pathway. Arrows are two-way because the pipeline did not curate directions.

reaction | equation | compartment | EC | gene rule | PMID
MNXR3972_i: 2-oxoglutarate:ferredoxin oxidoreductase (decarboxylating) | 2 H(+) + CO(2) + 2 reduced ferredoxin + succinyl-CoA(5-) ⇌ CoA + 2 oxidized ferredoxin + 2-oxoglutarate | intracellular | 1.2.7.3 | HMPREF0462_0823 or HMPREF0462_0824 or HMPREF0462_0825 or HMPREF0462_0826 | -
MNXR31729_i: Isocitrate:NADP+ oxidoreductase (decarboxylating) | CO(2) + 2-oxoglutarate + NADPH ⇌ NADP(+) + isocitrate(3-) | intracellular | 1.1.1.42 | HMPREF0462_1375 | -
MNXR30609_i: isocitrate hydro-lyase (cis-aconitate-forming) | H2O + cis-aconitate(3-) ⇌ isocitrate(3-) | intracellular | 4.2.1.3 | HMPREF0462_0628 | -
MNXR3642_i: 5,10-methylenetetrahydrofolate:NADP+ oxidoreductase | (6R)-5,10-methylenetetrahydrofolate + NADP(+) ⇌ (6R)-5,10-methenyltetrahydrofolate + NADPH | intracellular | 1.5.1.5 | HMPREF0462_0839 | -
MNXR3641_i: 5,10-Methenyltetrahydrofolate 5-hydrolase (decyclizing) | H2O + (6R)-5,10-methenyltetrahydrofolate ⇌ H(+) + 10-formyltetrahydrofolate(2-) | intracellular | 3.5.4.9, 6.3.4.3 | HMPREF0462_0839 | -
MNXR56605_i: pyruvate:ferredoxin 2-oxidoreductase (CoA-acetylating) | H(+) + CO(2) + reduced ferredoxin + acetyl-CoA(4-) ⇌ CoA + oxidized ferredoxin + pyruvate | intracellular | 1.2.7.-, 1.2.7.1 | HMPREF0462_1121 or HMPREF0462_1122 or HMPREF0462_1123 or HMPREF0462_1124 | -
MNXR4414_i: ATP:pyruvate,water phosphotransferase | H2O + pyruvate + ATP ⇌ 2 H(+) + AMP + phosphoenolpyruvate + phosphate | intracellular | 2.7.9.2 | HMPREF0462_0174 | -
MNXR443_i: citrate hydro-lyase (cis-aconitate-forming) | H2O + cis-aconitate(3-) ⇌ citrate | intracellular | 4.2.1.3, 4.2.1.4 | HMPREF0462_0628 | -
MNXR389_i: acetyl-CoA:oxaloacetate C-acetyltransferase [(pro-S)-carboxymethyl-forming, ADP-phosphorylating] | CoA + citrate + ATP ⇌ acetyl-CoA(4-) + oxaloacetate + ADP + phosphate | intracellular | 2.3.3.8, 4.1.3.6 | HMPREF0462_1376 | -
MNXR453_i: Acetate:CoA ligase (AMP-forming) | diphosphate(3-) + AMP + acetyl-CoA(4-) ⇌ CoA + acetate + ATP | intracellular | 6.2.1.1 | HMPREF0462_0461 | -
MNXR390_i: ATP:acetate phosphotransferase | acetyl phosphate(2-) + ADP ⇌ acetate + ATP | intracellular | 2.7.2.1, 2.7.2.15 | HMPREF0462_0951 or HMPREF0462_0952 | -
MNXR341_i: Acetyl-CoA:acetyl-CoA C-acetyltransferase | CoA + acetoacetyl-CoA(4-) ⇌ 2 acetyl-CoA(4-) | intracellular | 2.3.1.16, 2.3.1.9 | HMPREF0462_0751 | -
MNXR4502_i: acetyl-CoA:phosphate acetyltransferase | CoA + acetyl phosphate(2-) ⇌ acetyl-CoA(4-) + phosphate | intracellular | 2.3.1.8 | HMPREF0462_0954 or HMPREF0462_0955 | -
MNXR358_i: Acetyl-CoA:carbon-dioxide ligase (ADP-forming) | H(+) + malonyl-CoA(5-) + ADP + phosphate ⇌ acetyl-CoA(4-) + ATP + bicarbonate | intracellular | 6.4.1.2 | HMPREF0462_0858 or HMPREF0462_1004 or HMPREF0462_1097 or HMPREF0462_1098 | -
MNXR55430_i: Succinate:(acceptor) oxidoreductase | H(+) + succinate(2-) + FAD ⇌ H(+) + FADH2 + fumarate(2-) | intracellular | 1.3.5.1, 1.3.99.1 | HMPREF0462_0244 or HMPREF0462_0245 or HMPREF0462_0246 | -
MNXR2338_i: (S)-malate hydro-lyase (fumarate-forming) | H2O + fumarate(2-) ⇌ (S)-malate | intracellular | 4.2.1.2 | HMPREF0462_1338 | -